One subsystem of AGORA2 Streptococcus infantis ATCC 700779, a genome-scale metabolic model of Streptococcus infantis ATCC 700779, version 2.01: 7 reactions and 1 gene.

1. 1-deoxy-D-xylulose 5-phosphate synthase, EC 4.1.3.37
   Glyceraldehyde 3-phosphate + H+ + Pyruvate => CO2 + 1-deoxy-D-xylulose 5-phosphate  (cytosol)
   MetaNetX MNXR55306

2. 1-deoxy-D-xylulose reductoisomerase, EC 1.1.1.267
   1-deoxy-D-xylulose 5-phosphate + H+ + NADPH => 2-C-methyl-D-erythritol 4-phosphate + NADP+  (cytosol)

3. 2-C-methyl-D-erythritol 4-phosphate cytidylyltransferase, EC 2.7.7.60
   2-C-methyl-D-erythritol 4-phosphate + CTP + H+ => 4-(cytidine 5-diphospho)-2-C-methyl-D-erythritol + Diphosphate  (cytosol)
   Genes: g.3632.peg.298
   MetaNetX MNXR69431

4. 4-(cytidine 5-diphospho)-2-C-methyl-D-erythritol kinase, EC 2.7.1.148
   4-(cytidine 5-diphospho)-2-C-methyl-D-erythritol + ATP => 2-phospho-4-(cytidine 5-diphospho)-2-C-methyl-D-erythritol + ADP + H+  (cytosol)
   MetaNetX MNXR1102

5. 2-C-methyl-D-erythritol 2,4-cyclodiphosphate synthase, EC 4.6.1.12
   2-phospho-4-(cytidine 5-diphospho)-2-C-methyl-D-erythritol => 2-C-methyl-D-erythritol 2,4-cyclodiphosphate + CMP  (cytosol)
   MetaNetX MNXR3474

6. 2C-methyl-D-erythritol 2,4 cyclodiphosphate dehydratase, EC 1.17.7.1
   2-C-methyl-D-erythritol 2,4-cyclodiphosphate + NADH => 1-hydroxy-2-methyl-2-(E)-butenyl 4-diphosphate + H2O + NAD+  (cytosol)
   MetaNetX MNXR55700

7. 1-hydroxy-2-methyl-2-(E)-butenyl 4-diphosphate reductase (dmpp), EC 1.17.1.2
   1-hydroxy-2-methyl-2-(E)-butenyl 4-diphosphate + H+ + NADH => Dimethylallyl diphosphate + H2O + NAD+  (cytosol)
   MetaNetX MNXR68731

Subsystem: Terpenoid backbone biosynthesis